# Cardiolipin Biosynthesis CL(8:0/10:0/i-15:0/a-21:0) (SMP0306668)

Organism: Mus musculus
Category: Metabolite Pathway / Metabolic

## Summary
Cardiolipin (CL) is an important component of the inner mitochondrial membrane where it constitutes about 20% of the total lipid composition. It is essential for the optimal function of numerous enzymes that are involved in mitochondrial energy metabolism (Wikipedia). Cardiolipin biosynthesis occurs mainly in the mitochondria, but there also exists an alternative synthesis route for CDP-diacylglycerol that takes place in the endoplasmic reticulum. This second route may supplement this pathway. All membrane-localized enzymes are coloured dark green in the image. First, dihydroxyacetone phosphate (or glycerone phosphate) from glycolysis is used by the cytosolic enzyme glycerol-3-phosphate dehydrogenase [NAD(+)] to synthesize sn-glycerol 3-phosphate. Second, the mitochondrial outer membrane enzyme glycerol-3-phosphate acyltransferase esterifies an acyl-group to the sn-1 position of sn-glycerol 3-phosphate to form 1-acyl-sn-glycerol 3-phosphate (lysophosphatidic acid or LPA). Third, the enzyme 1-acyl-sn-glycerol-3-phosphate acyltransferase converts LPA into phosphatidic acid (PA or 1,2-diacyl-sn-glycerol 3-phosphate) by esterifying an acyl-group to the sn-2 position of the glycerol backbone. PA is then transferred to the inner mitochondrial membrane to continue cardiolipin synthesis. Fourth, magnesium-dependent phosphatidate cytidylyltransferase catalyzes the conversion of PA into CDP-diacylglycerol. Fifth, CDP-diacylglycerol--glycerol-3-phosphate 3-phosphatidyltransferase synthesizes phosphatidylglycerophosphate (PGP). Sixth, phosphatidylglycerophosphatase and protein-tyrosine phosphatase dephosphorylates PGP to form phosphatidylglycerol (PG). Last, cardiolipin synthase catalyzes the synthesis of cardiolipin by transferring a phosphatidyl group from a second CDP-diacylglycerol to PG. It requires a divalent metal cation cofactor.

## References
PMID 3027100, PMID 3755721, PMID 3015943, PMID 1721057, PMID 16682971, PMID 16141072